Butanoate metabolism in Bacillus subtilis subsp subtilis 6051 HGW
Subsystem of AGORA2 Bacillus subtilis subsp subtilis 6051 HGW, a genome-scale metabolic model of Bacillus subtilis subsp subtilis 6051 HGW, version 2.01. It holds 14 reactions and 18 genes.

1. Acetyl-CoA:acetoacetyl-CoA transferase, reversible, EC 2.8.3.8
   Acetoacetyl-CoA + Acetate ⇌ Acetoacetate + Acetyl-CoA  (cytosol)
   Genes: BSU6051_RS10410 and BSU6051_RS10415

2. (R)-3-Hydroxybutanoate:NAD+ oxidoreductase, EC 1.1.1.30
   (R)-3-hydroxybutyrate + NAD+ ⇌ Acetoacetate + H+ + NADH  (cytosol)
   Genes: BSU6051_RS20110

3. acetoin dehydrogenase complex, EC 2.3.1.190
   (R)-Acetoin + CoA + NAD+ ⇌ Acetaldehyde + Acetyl-CoA + H+ + NADH  (cytosol)
   Genes: BSU6051_RS04375 and BSU6051_RS04370 and BSU6051_RS04380 and BSU6051_RS04385

4. Acetyl-CoA:butyrate-CoA transferase, reversible, EC 2.8.3.8
   Acetate + Butanoyl-CoA ⇌ Acetyl-CoA + Butyrate  (cytosol)
   Genes: BSU6051_RS10410 and BSU6051_RS10415

5. Butyrate kinase, reversible, EC 2.7.2.7
   ATP + Butyrate ⇌ ADP + Butanoyl phosphate  (cytosol)
   Genes: BSU6051_RS12520

6. acetolactate decarboxylase, EC 4.1.1.5
   (S)-2-Acetolactate + H+ → (R)-Acetoin + CO2  (cytosol)
   Genes: BSU6051_RS18615

7. R R butanediol dehydrogenase, EC 1.1.1.4
   R R 2 3 Butanediol + NAD+ ⇌ (R)-Acetoin + H+ + NADH  (cytosol)
   Genes: BSU6051_RS03475

8. Hydroxymethylglutaryl-CoA lyase, EC 4.1.3.4
   Hydroxymethylglutaryl-CoA → Acetoacetate + Acetyl-CoA  (cytosol)
   Genes: BSU6051_RS09605

9. malate decarboxylating oxidoreductase (decarboxylating), EC 1.1.1.83
   D-Malate + NAD+ → CO2 + NADH + Pyruvate  (cytosol)
   Genes: BSU6051_RS02250 and BSU6051_RS02250

10. acetoacetyl-CoA reductase reversible
   Acetoacetyl-CoA + H+ + NADPH → (S)-3-hydroxybutanoyl-CoA(4-) + NADP+  (cytosol)
   Genes: BSU6051_RS12565

11. (S,S)-Butane-2,3-diol:NAD+ oxidoreductase, EC 1.1.1.76
   (S,S)-2,3-Butanediol + NAD+ ⇌ (S)-Acetoin + H+ + NADH  (cytosol)
   Genes: BSU6051_RS03475

12. succinate-semialdehyde dehydrogenase (NADP), reversible, EC 1.2.1.16
   H2O + NADP+ + Succinic semialdehyde ⇌ 2 H+ + NADPH + Succinate  (cytosol)

13. acyl-CoA dehydrogenase (butanoyl-CoA), EC 1.3.8.1
   crotonoyl-CoA(4-) + H+ + NADH ⇌ Butanoyl-CoA + NAD+  (cytosol)
   Genes: BSU6051_RS02515 or BSU6051_RS16995 or BSU6051_RS19200 or BSU6051_RS12560

14. acyl-CoA dehydrogenase (butanoyl-CoA)
   Butanoyl-CoA + FAD → crotonoyl-CoA(4-) + FADH2  (cytosol)
   Genes: BSU6051_RS09625